MetaCyc:L-valine biosynthesis in an organism or community that the file does not name
Subsystem of Model Exported from COBRA Toolbox (emilpaulitz/PCM), a genome-scale metabolic model of an organism or community that the file does not name. It holds 7 reactions and 8 genes.

1. L-Valine:2-oxoglutarate aminotransferase, EC 2.6.1.42
   alpha-Ketoglutarate, 2-Oxoglutarate + L-Valine <-> Glutamate + 3-Methyl-2-oxobutanoate  (chloroplast)

2. 2,3-Dihydroxy-3-methylbutanoate hydro-lyase, EC 4.2.1.9
   (R)-2,3-dihydroxy-3-methylbutanoate <-> H2O, water + 3-Methyl-2-oxobutanoate  (chloroplast)
   Genes: LOC100384514 or lcl_NC_050096.1_prot_NP_001141560.1_5088 or lcl_NC_050096.1_prot_XP_008667873.1_5089 or lcl_NC_050099.1_prot_NP_001170508.1_1550

3. (R)-2,3-Dihydroxy-3-methylbutanoate hydro-lyase, EC 4.2.1.9
   (R)-2,3-dihydroxy-3-methylbutanoate <-> H2O, water + 3-Methyl-2-oxobutanoate  (chloroplast)
   Genes: LOC100384514 or lcl_NC_050096.1_prot_NP_001141560.1_5088 or lcl_NC_050096.1_prot_XP_008667873.1_5089 or lcl_NC_050099.1_prot_NP_001170508.1_1550

4. pyruvate:pyruvate acetaldehydetransferase (decarboxylating);, EC 2.2.1.6
   2 Pyruvate + H+, proton -> CO2, carbon dioxide + 2-Acetolactate  (chloroplast)
   Genes: LOC100274341

5. 2,3-Dihydroxy-3-methylbutanoate:NADP+ oxidoreductase (isomerizing), EC 1.1.1.86
   NADPH + H+, proton + 2-Acetolactate <-> NADP+ + (R)-2,3-dihydroxy-3-methylbutanoate  (chloroplast)
   Genes: LOC100193695 or lcl_NC_050098.1_prot_NP_001132259.1_5130 or lcl_NC_050103.1_prot_NP_001169144.1_1528

6. (R)-2,3-dihydroxy-3-methylbutanoate:NADP+ oxidoreductase (isomerizing), EC 1.1.1.86
   NADP+ + (R)-2,3-dihydroxy-3-methylbutanoate <-> NADPH + H+, proton + 2-Acetolactate  (chloroplast)
   Genes: LOC100193695 or lcl_NC_050098.1_prot_NP_001132259.1_5130 or lcl_NC_050103.1_prot_NP_001169144.1_1528

7. pyruvate:pyruvate acetaldehydetransferase (decarboxylating);, EC 2.2.1.6
   2 Pyruvate + H+, proton -> CO2, carbon dioxide + 2-Acetolactate  (chloroplast)
   Genes: LOC100274341